Generic genome-scale metabolic model of Homo sapiens (QuantitativeBiology/ai-hackathon-humangem): Keratan sulfate degradation
Organism: Homo sapiens
76 reactions and 13 genes.

1. alpha-L-fucosidase (keratan sulfate I) (MAR07373), EC 3.2.1.51
   H2O + keratan sulfate I → 6-deoxy-L-galactose + keratan sulfate I, degradation product 1  (extracellular)
   Genes: FUCA2 or FUCA1
   MetaNetX MNXR99685

2. alpha-L-fucosidase (keratan sulfate I) (MAR07375), EC 3.2.1.51
   H2O + keratan sulfate I → 6-deoxy-L-galactose + keratan sulfate I, degradation product 1  (lysosome)
   Genes: FUCA2 or FUCA1
   MetaNetX MNXR99685

3. aspartylglucosaminidase (keratan sulfate I, degradation product 1) (MAR07376), EC 3.5.1.26
   H2O + keratan sulfate I, degradation product 1 → [protein]-L-asparagine + keratan sulfate I, degradation product 2  (lysosome)
   Genes: AGA
   MetaNetX MNXR100044

4. endo-beta-N-acetylglucosaminidase (keratan sulfate I, degradation product 2) (MAR07377), EC 3.2.1.96
   H2O + keratan sulfate I, degradation product 2 → keratan sulfate I, degradation product 3 + N-acetylglucosamine  (lysosome)
   Genes: ENGASE
   MetaNetX MNXR97921

5. N-acetylgalactosamine-6-sulfatase (keratan sulfate I, degradation product 3) (MAR07378), EC 3.1.6.4, 3.2.1.18, 3.2.1.23, 3.4.16.5
   H2O + keratan sulfate I, degradation product 3 → keratan sulfate I, degradation product 4 + N-acetylneuraminate  (lysosome)
   Genes: CTSA and GALNS and GLB1 and NEU1
   MetaNetX MNXR104386

6. N-acetylgalactosamine-6-sulfatase (keratan sulfate I, degradation product 4) (MAR07379), EC 3.1.6.4, 3.2.1.18, 3.2.1.23, 3.4.16.5
   H2O + keratan sulfate I, degradation product 4 → H+ + keratan sulfate I, degradation product 5 + sulfate  (lysosome)
   Genes: CTSA and GALNS and GLB1 and NEU1
   MetaNetX MNXR104209

7. N-acetylgalactosamine-6-sulfatase (keratan sulfate I, degradation product 5) (MAR07380), EC 3.1.6.4, 3.2.1.18, 3.2.1.23, 3.4.16.5
   2 H2O + keratan sulfate I, degradation product 5 → 2 galactose + keratan sulfate I, degradation product 6  (lysosome)
   Genes: CTSA and GALNS and GLB1 and NEU1
   MetaNetX MNXR99946

8. glucosamine (N-acetyl)-6-sulfatase (keratan sulfate I, degradation product 6) (MAR07381), EC 3.1.6.14
   H2O + keratan sulfate I, degradation product 6 → H+ + keratan sulfate I, degradation product 7 + sulfate  (lysosome)
   Genes: GNS
   MetaNetX MNXR104210

9. beta-N-acetylhexosaminidase (keratan sulfate I, degradation product 7) (MAR07383), EC 3.2.1.52
   2 H2O + keratan sulfate I, degradation product 7 → keratan sulfate I, degradation product 8 + 2 N-acetylglucosamine  (lysosome)
   Genes: HEXB or HEXD or HEXA
   MetaNetX MNXR101809

10. N-acetylgalactosamine-6-sulfatase (keratan sulfate I, degradation product 8) (MAR07384), EC 3.1.6.4, 3.2.1.18, 3.2.1.23, 3.4.16.5
   H2O + keratan sulfate I, degradation product 8 → galactose + keratan sulfate I, degradation product 9  (lysosome)
   Genes: CTSA and GALNS and GLB1 and NEU1
   MetaNetX MNXR99947

11. glucosamine (N-acetyl)-6-sulfatase (keratan sulfate I, degradation product 9) (MAR07385), EC 3.1.6.14
   H2O + keratan sulfate I, degradation product 9 → H+ + keratan sulfate I, degradation product 10 + sulfate  (lysosome)
   Genes: GNS
   MetaNetX MNXR104211

12. beta-N-acetylhexosaminidase (keratan sulfate I, degradation product 10) (MAR07386), EC 3.2.1.52
   H2O + keratan sulfate I, degradation product 10 → keratan sulfate I, degradation product 11 + N-acetylglucosamine  (lysosome)
   Genes: HEXB or HEXD or HEXA
   MetaNetX MNXR101810

13. N-acetylgalactosamine-6-sulfatase (keratan sulfate I, degradation product 11) (MAR07388), EC 3.1.6.4, 3.2.1.18, 3.2.1.23, 3.4.16.5
   H2O + keratan sulfate I, degradation product 11 → galactose + keratan sulfate I, degradation product 12  (lysosome)
   Genes: CTSA and GALNS and GLB1 and NEU1
   MetaNetX MNXR99948

14. glucosamine (N-acetyl)-6-sulfatase (keratan sulfate I, degradation product 12) (MAR07389), EC 3.1.6.14
   H2O + keratan sulfate I, degradation product 12 → H+ + keratan sulfate I, degradation product 13 + sulfate  (lysosome)
   Genes: GNS
   MetaNetX MNXR104212

15. beta-N-acetylhexosaminidase (keratan sulfate I, degradation product 13) (MAR07390), EC 3.2.1.52
   H2O + keratan sulfate I, degradation product 13 → keratan sulfate I, degradation product 14 + N-acetylglucosamine  (lysosome)
   Genes: HEXB or HEXD or HEXA
   MetaNetX MNXR101811

16. N-acetylgalactosamine-6-sulfatase (keratan sulfate I, degradation product 14) (MAR07392), EC 3.1.6.4, 3.2.1.18, 3.2.1.23, 3.4.16.5
   H2O + keratan sulfate I, degradation product 14 → galactose + keratan sulfate I, degradation product 15  (lysosome)
   Genes: CTSA and GALNS and GLB1 and NEU1
   MetaNetX MNXR99949

17. glucosamine (N-acetyl)-6-sulfatase (keratan sulfate I, degradation product 15) (MAR07393), EC 3.1.6.14
   H2O + keratan sulfate I, degradation product 15 → H+ + keratan sulfate I, degradation product 16 + sulfate  (lysosome)
   Genes: GNS
   MetaNetX MNXR104213

18. beta-N-acetylhexosaminidase (keratan sulfate I, degradation product 16) (MAR07394), EC 3.2.1.52
   H2O + keratan sulfate I, degradation product 16 → keratan sulfate I, degradation product 17 + N-acetylglucosamine  (lysosome)
   Genes: HEXB or HEXD or HEXA
   MetaNetX MNXR101812

19. N-acetylgalactosamine-6-sulfatase (keratan sulfate I, degradation product 17) (MAR07396), EC 3.1.6.4, 3.2.1.18, 3.2.1.23, 3.4.16.5
   H2O + keratan sulfate I, degradation product 17 → galactose + keratan sulfate I, degradation product 18  (lysosome)
   Genes: CTSA and GALNS and GLB1 and NEU1
   MetaNetX MNXR99950

20. glucosamine (N-acetyl)-6-sulfatase (keratan sulfate I, degradation product 18) (MAR07397), EC 3.1.6.14
   H2O + keratan sulfate I, degradation product 18 → H+ + keratan sulfate I, degradation product 19 + sulfate  (lysosome)
   Genes: GNS
   MetaNetX MNXR104214

21. beta-N-acetylhexosaminidase (keratan sulfate I, degradation product 19) (MAR07399), EC 3.2.1.52
   H2O + keratan sulfate I, degradation product 19 → keratan sulfate I, degradation product 20 + N-acetylglucosamine  (lysosome)
   Genes: HEXB or HEXD or HEXA
   MetaNetX MNXR101813

22. N-acetylgalactosamine-6-sulfatase (keratan sulfate I, degradation product 20) (MAR07400), EC 3.1.6.4, 3.2.1.18, 3.2.1.23, 3.4.16.5
   H2O + keratan sulfate I, degradation product 20 → galactose + keratan sulfate I, degradation product 21  (lysosome)
   Genes: CTSA and GALNS and GLB1 and NEU1
   MetaNetX MNXR99951

23. glucosamine (N-acetyl)-6-sulfatase (keratan sulfate I, degradation product 21) (MAR07401), EC 3.1.6.14
   H2O + keratan sulfate I, degradation product 21 → H+ + keratan sulfate I, degradation product 22 + sulfate  (lysosome)
   Genes: GNS
   MetaNetX MNXR104215

24. beta-N-acetylhexosaminidase (keratan sulfate I, degradation product 22) (MAR07402), EC 3.2.1.52
   H2O + keratan sulfate I, degradation product 22 → keratan sulfate I, degradation product 23 + N-acetylglucosamine  (lysosome)
   Genes: HEXB or HEXD or HEXA
   MetaNetX MNXR101814

25. N-acetylgalactosamine-6-sulfatase (keratan sulfate I, degradation product 23) (MAR07404), EC 3.1.6.4, 3.2.1.18, 3.2.1.23, 3.4.16.5
   H2O + keratan sulfate I, degradation product 23 → galactose + keratan sulfate I, degradation product 24  (lysosome)
   Genes: CTSA and GALNS and GLB1 and NEU1
   MetaNetX MNXR99952

26. glucosamine (N-acetyl)-6-sulfatase (keratan sulfate I, degradation product 24) (MAR07405), EC 3.1.6.14
   H2O + keratan sulfate I, degradation product 24 → H+ + keratan sulfate I, degradation product 25 + sulfate  (lysosome)
   Genes: GNS
   MetaNetX MNXR104216

27. beta-N-acetylhexosaminidase (keratan sulfate I, degradation product 25) (MAR07406), EC 3.2.1.52
   H2O + keratan sulfate I, degradation product 25 → keratan sulfate I, degradation product 26 + N-acetylglucosamine  (lysosome)
   Genes: HEXB or HEXD or HEXA
   MetaNetX MNXR101815

28. N-acetylgalactosamine-6-sulfatase (keratan sulfate I, degradation product 26) (MAR07408), EC 3.1.6.4, 3.2.1.18, 3.2.1.23, 3.4.16.5
   H2O + keratan sulfate I, degradation product 26 → galactose + keratan sulfate I, degradation product 27  (lysosome)
   Genes: CTSA and GALNS and GLB1 and NEU1
   MetaNetX MNXR99934

29. glucosamine (N-acetyl)-6-sulfatase (keratan sulfate I, degradation product 27) (MAR07409), EC 3.1.6.14
   H2O + keratan sulfate I, degradation product 27 → H+ + keratan sulfate I, degradation product 28 + sulfate  (lysosome)
   Genes: GNS
   MetaNetX MNXR104217

30. beta-N-acetylhexosaminidase (keratan sulfate I, degradation product 28) (MAR07410), EC 3.2.1.52
   H2O + keratan sulfate I, degradation product 28 → keratan sulfate I, degradation product 29 + N-acetylglucosamine  (lysosome)
   Genes: HEXB or HEXD or HEXA
   MetaNetX MNXR101816

31. N-acetylgalactosamine-6-sulfatase (keratan sulfate I, degradation product 29) (MAR07412), EC 3.1.6.4, 3.2.1.18, 3.2.1.23, 3.4.16.5
   H2O + keratan sulfate I, degradation product 29 → galactose + keratan sulfate I, degradation product 30  (lysosome)
   Genes: CTSA and GALNS and GLB1 and NEU1
   MetaNetX MNXR99935

32. glucosamine (N-acetyl)-6-sulfatase (keratan sulfate I, degradation product 30) (MAR07413), EC 3.1.6.14
   H2O + keratan sulfate I, degradation product 30 → H+ + keratan sulfate I, degradation product 31 + sulfate  (lysosome)
   Genes: GNS
   MetaNetX MNXR104218

33. beta-N-acetylhexosaminidase (keratan sulfate I, degradation product 31) (MAR07414), EC 3.2.1.52
   H2O + keratan sulfate I, degradation product 31 → keratan sulfate I, degradation product 32 + N-acetylglucosamine  (lysosome)
   Genes: HEXB or HEXD or HEXA
   MetaNetX MNXR101817

34. N-acetylgalactosamine-6-sulfatase (keratan sulfate I, degradation product 32) (MAR07416), EC 3.1.6.4, 3.2.1.18, 3.2.1.23, 3.4.16.5
   H2O + keratan sulfate I, degradation product 32 → galactose + keratan sulfate I, degradation product 33  (lysosome)
   Genes: CTSA and GALNS and GLB1 and NEU1
   MetaNetX MNXR99936

35. glucosamine (N-acetyl)-6-sulfatase (keratan sulfate I, degradation product 33) (MAR07417), EC 3.1.6.14
   H2O + keratan sulfate I, degradation product 33 → H+ + keratan sulfate I, degradation product 34 + sulfate  (lysosome)
   Genes: GNS
   MetaNetX MNXR104220

36. beta-N-acetylhexosaminidase (keratan sulfate I, degradation product 34) (MAR07419), EC 3.2.1.52
   H2O + keratan sulfate I, degradation product 34 → keratan sulfate I, degradation product 35 + N-acetylglucosamine  (lysosome)
   Genes: HEXB or HEXD or HEXA
   MetaNetX MNXR101818

37. N-acetylgalactosamine-6-sulfatase (keratan sulfate I, degradation product 35) (MAR07420), EC 3.1.6.4, 3.2.1.18, 3.2.1.23, 3.4.16.5
   H2O + keratan sulfate I, degradation product 35 → galactose + keratan sulfate I, degradation product 36  (lysosome)
   Genes: CTSA and GALNS and GLB1 and NEU1
   MetaNetX MNXR99937

38. glucosamine (N-acetyl)-6-sulfatase (keratan sulfate I, degradation product 36) (MAR07421), EC 3.1.6.14
   H2O + keratan sulfate I, degradation product 36 → H+ + keratan sulfate I, degradation product 37 + sulfate  (lysosome)
   Genes: GNS
   MetaNetX MNXR104221

39. beta-N-acetylhexosaminidase (keratan sulfate I, degradation product 37) (MAR07422), EC 3.2.1.52
   H2O + keratan sulfate I, degradation product 37 → keratan sulfate I, degradation product 38 + N-acetylglucosamine  (lysosome)
   Genes: HEXB or HEXD or HEXA
   MetaNetX MNXR101820

40. N-acetylgalactosamine-6-sulfatase (keratan sulfate I, degradation product 38) (MAR07424), EC 3.1.6.4, 3.2.1.18, 3.2.1.23, 3.4.16.5
   H2O + keratan sulfate I, degradation product 38 → galactose + keratan sulfate I, degradation product 39  (lysosome)
   Genes: CTSA and GALNS and GLB1 and NEU1
   MetaNetX MNXR99938

41. beta-N-acetylhexosaminidase (keratan sulfate I, degradation product 39) (MAR07425), EC 3.2.1.52
   H2O + keratan sulfate I, degradation product 39 → keratan sulfate I, degradation product 40 + N-acetylglucosamine  (lysosome)
   Genes: HEXB or HEXD or HEXA
   MetaNetX MNXR101821

42. N-acetylgalactosamine-6-sulfatase (keratan sulfate I, degradation product 40) (MAR07426), EC 3.1.6.4, 3.2.1.18, 3.2.1.23, 3.4.16.5
   H2O + keratan sulfate I, degradation product 40 → galactose + keratan sulfate I, degradation product 41  (lysosome)
   Genes: CTSA and GALNS and GLB1 and NEU1
   MetaNetX MNXR99939

43. beta-N-acetylhexosaminidase (keratan sulfate I, degradation product 41) (MAR07427), EC 3.2.1.52
   H2O + keratan sulfate I, degradation product 41 → (alpha-D-mannosyl)2-beta-D-mannosyl-N-acetylglucosamine + N-acetylglucosamine  (lysosome)
   Genes: HEXB or HEXD or HEXA
   MetaNetX MNXR101822

44. beta-N-acetylhexosaminidase (keratan sulfate I, degradation product 36) (MAR07423), EC 3.2.1.52
   2 H2O + keratan sulfate I, degradation product 36 → H+ + keratan sulfate I, degradation product 38 + N-acetylglucosamine + sulfate  (lysosome)
   Genes: HEXB or HEXD or HEXA
   MetaNetX MNXR101845

45. beta-N-acetylhexosaminidase (keratan sulfate I, degradation product 33) (MAR07418), EC 3.2.1.52
   2 H2O + keratan sulfate I, degradation product 33 → H+ + keratan sulfate I, degradation product 35 + N-acetylglucosamine + sulfate  (lysosome)
   Genes: HEXB or HEXD or HEXA
   MetaNetX MNXR101844

46. beta-N-acetylhexosaminidase (keratan sulfate I, degradation product 30) (MAR07415), EC 3.2.1.52
   2 H2O + keratan sulfate I, degradation product 30 → H+ + keratan sulfate I, degradation product 32 + N-acetylglucosamine + sulfate  (lysosome)
   Genes: HEXB or HEXD or HEXA
   MetaNetX MNXR101843

47. beta-N-acetylhexosaminidase (keratan sulfate I, degradation product 27) (MAR07411), EC 3.2.1.52
   2 H2O + keratan sulfate I, degradation product 27 → H+ + keratan sulfate I, degradation product 29 + N-acetylglucosamine + sulfate  (lysosome)
   Genes: HEXB or HEXD or HEXA
   MetaNetX MNXR101842

48. beta-N-acetylhexosaminidase (keratan sulfate I, degradation product 24) (MAR07407), EC 3.2.1.52
   2 H2O + keratan sulfate I, degradation product 24 → H+ + keratan sulfate I, degradation product 26 + N-acetylglucosamine + sulfate  (lysosome)
   Genes: HEXB or HEXD or HEXA
   MetaNetX MNXR101841

49. beta-N-acetylhexosaminidase (keratan sulfate I, degradation product 21) (MAR07403), EC 3.2.1.52
   2 H2O + keratan sulfate I, degradation product 21 → H+ + keratan sulfate I, degradation product 23 + N-acetylglucosamine + sulfate  (lysosome)
   Genes: HEXB or HEXD or HEXA
   MetaNetX MNXR101840

50. beta-N-acetylhexosaminidase (keratan sulfate I, degradation product 18) (MAR07398), EC 3.2.1.52
   2 H2O + keratan sulfate I, degradation product 18 → H+ + keratan sulfate I, degradation product 20 + N-acetylglucosamine + sulfate  (lysosome)
   Genes: HEXB or HEXD or HEXA
   MetaNetX MNXR101839

51. beta-N-acetylhexosaminidase (keratan sulfate I, degradation product 15) (MAR07395), EC 3.2.1.52
   2 H2O + keratan sulfate I, degradation product 15 → H+ + keratan sulfate I, degradation product 17 + N-acetylglucosamine + sulfate  (lysosome)
   Genes: HEXB or HEXD or HEXA
   MetaNetX MNXR101838

52. beta-N-acetylhexosaminidase (keratan sulfate I, degradation product 12) (MAR07391), EC 3.2.1.52
   2 H2O + keratan sulfate I, degradation product 12 → H+ + keratan sulfate I, degradation product 14 + N-acetylglucosamine + sulfate  (lysosome)
   Genes: HEXB or HEXD or HEXA
   MetaNetX MNXR101837

53. beta-N-acetylhexosaminidase (keratan sulfate I, degradation product 9) (MAR07387), EC 3.2.1.52
   2 H2O + keratan sulfate I, degradation product 9 → H+ + keratan sulfate I, degradation product 11 + N-acetylglucosamine + sulfate  (lysosome)
   Genes: HEXB or HEXD or HEXA
   MetaNetX MNXR101836

54. beta-N-acetylhexosaminidase (keratan sulfate I, degradation product 6) (MAR07382), EC 3.2.1.52
   3 H2O + keratan sulfate I, degradation product 6 → H+ + keratan sulfate I, degradation product 8 + 2 N-acetylglucosamine + sulfate  (lysosome)
   Genes: HEXB or HEXD or HEXA
   MetaNetX MNXR101857

55. N-acetylgalactosamine-6-sulfatase (keratan sulfate II (core 2-linked)) (MAR07455), EC 3.1.6.4, 3.2.1.18, 3.2.1.23, 3.4.16.5
   H2O + keratan sulfate II (core 2-linked) → keratan sulfate II (core 2-linked), degradation product 1 + N-acetylneuraminate  (lysosome)
   Genes: CTSA and GALNS and GLB1 and NEU1
   MetaNetX MNXR104387

56. N-acetylgalactosamine-6-sulfatase (MAR07456), EC 3.1.6.4, 3.2.1.18, 3.2.1.23, 3.4.16.5
   H2O + keratan sulfate II (core 2-linked), degradation product 1 → H+ + keratan sulfate II (core 2-linked), degradation product 2 + sulfate  (lysosome)
   Genes: CTSA and GALNS and GLB1 and NEU1
   MetaNetX MNXR104222

57. N-acetylgalactosamine-6-sulfatase (MAR07457), EC 3.1.6.4, 3.2.1.18, 3.2.1.23, 3.4.16.5
   2 H2O + keratan sulfate II (core 2-linked), degradation product 2 → 2 galactose + keratan sulfate II (core 2-linked), degradation product 3  (lysosome)
   Genes: CTSA and GALNS and GLB1 and NEU1
   MetaNetX MNXR99940

58. glucosamine (N-acetyl)-6-sulfatase (MAR07458), EC 3.1.6.14
   H2O + keratan sulfate II (core 2-linked), degradation product 3 → H+ + keratan sulfate II (core 2-linked), degradation product 4 + sulfate  (lysosome)
   Genes: GNS
   MetaNetX MNXR104223

59. beta-N-acetylhexosaminidase (keratan sulfate II) (MAR07460), EC 3.2.1.52
   H2O + keratan sulfate II (core 2-linked), degradation product 4 → keratan sulfate II (core 2-linked), degradation product 5 + N-acetylglucosamine  (lysosome)
   Genes: HEXB or HEXD or HEXA
   MetaNetX MNXR101823

60. N-acetylgalactosamine-6-sulfatase (MAR07461), EC 3.1.6.4, 3.2.1.18, 3.2.1.23, 3.4.16.5
   H2O + keratan sulfate II (core 2-linked), degradation product 5 → galactose + keratan sulfate II (core 2-linked), degradation product 6  (lysosome)
   Genes: CTSA and GALNS and GLB1 and NEU1
   MetaNetX MNXR99941

61. beta-N-acetylhexosaminidase (keratan sulfate II) (MAR07462), EC 3.2.1.52
   2 H2O + keratan sulfate II (core 2-linked), degradation product 6 → H+ + keratan sulfate II (core 2-linked), degradation product 8 + N-acetylglucosamine + sulfate  (lysosome)
   Genes: HEXB or HEXD or HEXA
   MetaNetX MNXR101848

62. N-acetylgalactosamine-6-sulfatase (MAR07465), EC 3.1.6.4, 3.2.1.18, 3.2.1.23, 3.4.16.5
   H2O + keratan sulfate II (core 2-linked), degradation product 8 → galactose + keratan sulfate II (core 2-linked), degradation product 9  (lysosome)
   Genes: CTSA and GALNS and GLB1 and NEU1
   MetaNetX MNXR99942

63. beta-N-acetylhexosaminidase (keratan sulfate II) (MAR07466), EC 3.2.1.52
   H2O + keratan sulfate II (core 2-linked), degradation product 9 → F1alpha + N-acetylglucosamine  (lysosome)
   Genes: HEXB or HEXD or HEXA
   MetaNetX MNXR101825

64. N-acetylgalactosamine-6-sulfatase (F1alpha) (MAR07467), EC 3.1.6.4, 3.2.1.18, 3.2.1.23, 3.4.16.5
   F1alpha + H2O → core 6 + galactose  (lysosome)
   Genes: CTSA and GALNS and GLB1 and NEU1
   MetaNetX MNXR99943

65. core 6 hydrolysis (MAR07468)
   core 6 + H2O → N-acetylglucosamine + Tn-antigen  (lysosome)
   MetaNetX MNXR101903

66. N-Acetylgalactosaminidase, Alpha- (MAR01524), EC 3.2.1.49
   H+ + Tn-antigen + UDP → UDP-N-acetyl-D-galactosamine + Protein-Linked Serine Or Threonine Residue (O-Glycosylation Site)  (lysosome)
   Genes: NAGA
   Evidence: PMID 2174888, 2551294
   MetaNetX MNXR100001

67. alpha-N-acetylgalactosaminidase (Tn-antigen) (MAR07469), EC 3.2.1.49
   H+ + Tn-antigen + UDP → [protein]-L-serine + UDP-N-acetyl-D-galactosamine  (lysosome)
   Genes: NAGA
   MetaNetX MNXR100001

68. glucosamine (N-acetyl)-6-sulfatase (MAR07463), EC 3.1.6.14
   H2O + keratan sulfate II (core 2-linked), degradation product 6 → H+ + keratan sulfate II (core 2-linked), degradation product 7 + sulfate  (lysosome)
   Genes: GNS
   MetaNetX MNXR104224

69. beta-N-acetylhexosaminidase (keratan sulfate II) (MAR07464), EC 3.2.1.52
   H2O + keratan sulfate II (core 2-linked), degradation product 7 → keratan sulfate II (core 2-linked), degradation product 8 + N-acetylglucosamine  (lysosome)
   Genes: HEXB or HEXD or HEXA
   MetaNetX MNXR101824

70. beta-N-acetylhexosaminidase (keratan sulfate II) (MAR07459), EC 3.2.1.52
   2 H2O + keratan sulfate II (core 2-linked), degradation product 3 → H+ + keratan sulfate II (core 2-linked), degradation product 5 + N-acetylglucosamine + sulfate  (lysosome)
   Genes: HEXB or HEXD or HEXA
   MetaNetX MNXR101847

71. N-acetylgalactosamine-6-sulfatase (keratan sulfate II (core 4-linked)) (MAR07484), EC 3.1.6.4, 3.2.1.18, 3.2.1.23, 3.4.16.5
   H2O + keratan sulfate II (core 4-linked) → keratan sulfate II (core 4-linked), degradation product 1 + N-acetylneuraminate  (lysosome)
   Genes: CTSA and GALNS and GLB1 and NEU1
   MetaNetX MNXR104388

72. N-acetylgalactosamine-6-sulfatase (MAR07485), EC 3.1.6.4, 3.2.1.18, 3.2.1.23, 3.4.16.5
   H2O + keratan sulfate II (core 4-linked), degradation product 1 → H+ + keratan sulfate II (core 4-linked), degradation product 2 + sulfate  (lysosome)
   Genes: CTSA and GALNS and GLB1 and NEU1
   MetaNetX MNXR104225

73. N-acetylgalactosamine-6-sulfatase (MAR07486), EC 3.1.6.4, 3.2.1.18, 3.2.1.23, 3.4.16.5
   2 H2O + keratan sulfate II (core 4-linked), degradation product 2 → 2 galactose + keratan sulfate II (core 4-linked), degradation product 3  (lysosome)
   Genes: CTSA and GALNS and GLB1 and NEU1
   MetaNetX MNXR99945

74. glucosamine (N-acetyl)-6-sulfatase (MAR07487), EC 3.1.6.14
   H2O + keratan sulfate II (core 4-linked), degradation product 3 → H+ + keratan sulfate II (core 4-linked), degradation product 4 + sulfate  (lysosome)
   Genes: GNS
   MetaNetX MNXR104226

75. beta-N-acetylhexosaminidase (keratan sulfate II) (MAR07489), EC 3.2.1.52
   2 H2O + keratan sulfate II (core 4-linked), degradation product 4 → keratan sulfate II (core 2-linked), degradation product 5 + 2 N-acetylglucosamine  (lysosome)
   Genes: HEXB or HEXD or HEXA
   MetaNetX MNXR101826

76. beta-N-acetylhexosaminidase (keratan sulfate II) (MAR07488), EC 3.2.1.52
   3 H2O + keratan sulfate II (core 4-linked), degradation product 3 → H+ + keratan sulfate II (core 2-linked), degradation product 5 + 2 N-acetylglucosamine + sulfate  (lysosome)
   Genes: HEXB or HEXD or HEXA
   MetaNetX MNXR101849